Pathway: Glutathione metabolism - Helicobacter pylori oki128
KEGG pathway hpyd00480
Organism: Helicobacter pylori oki128 (Prokaryotes > Bacteria > Campylobacterota > Helicobacter)
Derived from the reference map by orthology, which does not show that the pathway is active here.
Class: Metabolism > Metabolism of other amino acids

Reactions
- Glutathione => Cys-Gly + L-Glutamate. Glutathione + H2O <=> Cys-Gly + L-Glutamate (R00494, EC 3.4.19.13). Catalysed by gamma-glutamyltranspeptidase / glutathione hydrolase: HPOKI128_05285.
- Cys-Gly => Glycine + L-Cysteine. Cys-Gly + H2O <=> L-Cysteine + Glycine (R00899, EC 3.4.11.1). Catalysed by leucyl aminopeptidase: HPOKI128_02705.
- Glutathione + L-Amino acid => (5-L-Glutamyl)-L-amino acid + Cys-Gly. Glutathione + L-Amino acid <=> Cys-Gly + (5-L-Glutamyl)-L-amino acid (R01262, EC 2.3.2.2). Catalysed by gamma-glutamyltranspeptidase / glutathione hydrolase: HPOKI128_05285.
- R-S-Glutathione => R-S-Cysteinylglycine + L-Glutamate. R-S-Glutathione + H2O <=> R-S-Cysteinylglycine + L-Glutamate (R03916, EC 2.3.2.2). Catalysed by gamma-glutamyltranspeptidase / glutathione hydrolase: HPOKI128_05285.
- R-S-Cysteinylglycine => S-Substituted L-cysteine + Glycine. R-S-Cysteinylglycine + H2O <=> S-Substituted L-cysteine + Glycine (R04951, EC 3.4.11.1). Catalysed by leucyl aminopeptidase: HPOKI128_02705.
- NADP+ => NADPH. Isocitrate + NADP+ <=> 2-Oxoglutarate + CO2 + NADPH + H+ (R00267, EC 1.1.1.42). Catalysed by isocitrate dehydrogenase: HPOKI128_06090.
- NADP+ => NADPH. beta-D-Glucose 6-phosphate + NADP+ <=> D-Glucono-1,5-lactone 6-phosphate + NADPH + H+ (R02736, EC 1.1.1.363, 1.1.1.49). Catalysed by glucose-6-phosphate 1-dehydrogenase: HPOKI128_05190.
- Putrescine => Spermidine. S-Adenosylmethioninamine + Putrescine <=> 5'-Methylthioadenosine + Spermidine (R01920, EC 2.5.1.16). Catalysed by spermidine synthase: speE (HPOKI128_04005).
- Cadaverine => Aminopropylcadaverine. S-Adenosylmethioninamine + Cadaverine <=> 5'-Methylthioadenosine + Aminopropylcadaverine (R08359, EC 2.5.1.16). Catalysed by spermidine synthase: speE.
